One subsystem of blankName (saracardoso/Metabolic_Models), a genome-scale metabolic model of Homo sapiens: 112 reactions and 8 genes.

reaction | equation | compartment | EC | gene rule | PMID
MAR00161 | CoA + O-butanoylcarnitine <=> butyryl-CoA + L-carnitine | mitochondria | 2.3.1.7 | CRAT or CPT2 | 12133002, 4475632, 5810070
MAR00160 | L-carnitine [cytosol] + O-butanoylcarnitine [mitochondria] <=> L-carnitine [mitochondria] + O-butanoylcarnitine [cytosol] | several | - | SLC25A20 | 14598172, 18406340, 6361812, 8132483, 1735445, 1988962, 2351134, 2355017, 7892212
MAR00162 | L-carnitine [mitochondria] + L-octanoylcarnitine [cytosol] <=> L-carnitine [cytosol] + L-octanoylcarnitine [mitochondria] | several | - | SLC25A20 | 14598172, 18406340, 6361812, 8132483, 1735445, 1988962, 2351134, 2355017, 7892212
MAR02596 | L-carnitine [cytosol] + O-propanoylcarnitine [mitochondria] => L-carnitine [mitochondria] + O-propanoylcarnitine [cytosol] | several | - | SLC25A20 or SLC25A29 | 14598172, 18406340, 6361812, 8132483, 1735445, 1988962, 2351134, 2355017, 7892212 Closed in the default model.
MAR00163 | CoA + L-octanoylcarnitine <=> L-carnitine + octanoyl-CoA | mitochondria | 2.3.1.137 | CROT | 1735445, 1988962, 2355017, 6361812, 7892212
MAR02592 | L-carnitine [mitochondria] + O-acetylcarnitine [cytosol] => L-carnitine [cytosol] + O-acetylcarnitine [mitochondria] | several | - | SLC25A20 or SLC25A29 | 14598172, 18406340, 6361812, 8132483, 1735445, 1988962, 2351134, 2355017, 7892212 Closed in the default model.
MAR02603 | dodecanoylcarnitine [mitochondria] + L-carnitine [cytosol] <=> dodecanoylcarnitine [cytosol] + L-carnitine [mitochondria] | several | - | SLC22A9 or SLC22A1 or SLC25A20 or SLC25A29 or SLC22A4 | -
MAR02593 | CoA + O-acetylcarnitine <=> acetyl-CoA + L-carnitine | mitochondria | 2.3.1.7 | CRAT or CPT2 | 14598172, 2351134, 6361812, 8132483
MAR02598 | CoA + O-propanoylcarnitine <=> L-carnitine + propanoyl-CoA | mitochondria | 2.3.1.7 | CRAT or CPT2 | 12133002, 4475632, 5810070
MAR02600 | L-carnitine [mitochondria] + malonyl-carnitin [cytosol] => L-carnitine [cytosol] + malonyl-carnitin [mitochondria] | several | - | SLC22A9 or SLC22A1 or SLC25A20 or SLC25A29 or SLC22A4 | 14598172, 18406340, 6361812, 8132483, 1735445, 1988962, 2351134, 2355017, 7892212
MAR02606 | L-carnitine [cytosol] + tridecanoylcarnitine [mitochondria] <=> L-carnitine [mitochondria] + tridecanoylcarnitine [cytosol] | several | - | SLC22A9 or SLC22A1 or SLC25A20 or SLC25A29 or SLC22A4 | -
MAR02601 | CoA + malonyl-carnitin <=> L-carnitine + malonyl-CoA | mitochondria | 2.3.1.7 | CRAT or CPT2 | 1735445, 1988962, 2355017, 6361812, 7892212
MAR02604 | CoA + dodecanoylcarnitine <=> lauroyl-CoA + L-carnitine | mitochondria | 2.3.1.7 | CRAT or CPT2 | -
MAR02607 | CoA + tridecanoylcarnitine <=> L-carnitine + tridecanoyl-CoA | mitochondria | 2.3.1.7 | CRAT or CPT2 | -
MAR02609 | L-carnitine [cytosol] + tetradecanoylcarnitine [mitochondria] <=> L-carnitine [mitochondria] + tetradecanoylcarnitine [cytosol] | several | - | SLC22A9 or SLC22A1 or SLC25A20 or SLC25A29 or SLC22A4 | -
MAR02610 | CoA + tetradecanoylcarnitine <=> L-carnitine + myristoyl-CoA | mitochondria | 2.3.1.7 | CRAT or CPT2 | -
MAR02612 | L-carnitine [cytosol] + tetradecenoylcarnitine(5) [mitochondria] <=> L-carnitine [mitochondria] + tetradecenoylcarnitine(5) [cytosol] | several | - | SLC22A9 or SLC22A1 or SLC25A20 or SLC25A29 or SLC22A4 | -
MAR02613 | (9E)-tetradecenoyl-CoA + L-carnitine <=> CoA + tetradecenoylcarnitine(5) | mitochondria | 2.3.1.7 | CRAT or CPT2 | -
MAR02616 | L-carnitine [cytosol] + tetradecenoylcarnitine(7) [mitochondria] <=> L-carnitine [mitochondria] + tetradecenoylcarnitine(7) [cytosol] | several | - | SLC22A9 or SLC22A1 or SLC25A20 or SLC25A29 or SLC22A4 | -
MAR02618 | (7Z)-tetradecenoyl-CoA + L-carnitine <=> CoA + tetradecenoylcarnitine(7) | mitochondria | 2.3.1.7 | CRAT or CPT2 | -
MAR02621 | L-carnitine [cytosol] + tetradecenoylcarnitine(9) [mitochondria] <=> L-carnitine [mitochondria] + tetradecenoylcarnitine(9) [cytosol] | several | - | SLC22A9 or SLC22A1 or SLC25A20 or SLC25A29 or SLC22A4 | -
MAR02622 | 5-tetradecenoyl-CoA + L-carnitine <=> CoA + tetradecenoylcarnitine(9) | mitochondria | 2.3.1.7 | CRAT or CPT2 | -
MAR02625 | CoA + pentadecanoylcarnitine <=> L-carnitine + pentadecanoyl-CoA | mitochondria | 2.3.1.7 | CRAT or CPT2 | -
MAR02630 | CoA + L-palmitoylcarnitine <=> L-carnitine + palmitoyl-CoA | mitochondria | 2.3.1.7 | CRAT or CPT2 | 1735445, 1988962, 2355017, 6361812, 7892212, 7711730
MAR02635 | 7-hexadecenoyl-CoA + L-carnitine <=> CoA + hexadecenoylcarnitine(9) | mitochondria | 2.3.1.7 | CRAT or CPT2 | -
MAR02634 | hexadecenoylcarnitine(9) [mitochondria] + L-carnitine [cytosol] => hexadecenoylcarnitine(9) [cytosol] + L-carnitine [mitochondria] | several | - | SLC22A9 or SLC22A1 or SLC25A20 or SLC25A29 or SLC22A4 | - Closed in the default model.
MAR02640 | CoA + palmitoleoyl-carnitine <=> L-carnitine + palmitoleoyl-CoA | mitochondria | 2.3.1.7 | CRAT or CPT2 | 1735445, 1988962, 2355017, 6361812, 7892212
MAR02646 | CoA + heptadecanoylcarnitine <=> heptadecanoyl-CoA + L-carnitine | mitochondria | 2.3.1.7 | CRAT or CPT2 | -
MAR02649 | heptadecenoylcarnitine(7) [mitochondria] + L-carnitine [cytosol] <=> heptadecenoylcarnitine(7) [cytosol] + L-carnitine [mitochondria] | several | - | SLC22A9 or SLC22A1 or SLC25A20 or SLC25A29 or SLC22A4 | -
MAR02650 | (10Z)-heptadecenoyl-CoA + L-carnitine <=> CoA + heptadecenoylcarnitine(7) | mitochondria | 2.3.1.7 | CRAT or CPT2 | -
MAR02652 | heptadecenoylcarnitine(8) [mitochondria] + L-carnitine [cytosol] <=> heptadecenoylcarnitine(8) [cytosol] + L-carnitine [mitochondria] | several | - | SLC22A9 or SLC22A1 or SLC25A20 or SLC25A29 or SLC22A4 | -
MAR02653 | 9-heptadecenoyl-CoA + L-carnitine <=> CoA + heptadecenoylcarnitine(8) | mitochondria | 2.3.1.7 | CRAT or CPT2 | -
MAR02656 | CoA + stearoylcarnitine <=> L-carnitine + stearoyl-CoA | mitochondria | 2.3.1.7 | CRAT or CPT2 | -
MAR02659 | (13Z)-octadecenoyl-CoA + L-carnitine <=> CoA + octadecenoylcarnitine(5) | mitochondria | 2.3.1.7 | CRAT or CPT2 | -
MAR02658 | L-carnitine [cytosol] + octadecenoylcarnitine(5) [mitochondria] => L-carnitine [mitochondria] + octadecenoylcarnitine(5) [cytosol] | several | - | SLC22A9 or SLC22A1 or SLC25A20 or SLC25A29 or SLC22A4 | - Closed in the default model.
MAR02661 | L-carnitine [cytosol] + octadecenoylcarnitine(7) [mitochondria] <=> L-carnitine [mitochondria] + octadecenoylcarnitine(7) [cytosol] | several | - | SLC22A9 or SLC22A1 or SLC25A20 or SLC25A29 or SLC22A4 | -
MAR02662 | CoA + octadecenoylcarnitine(7) <=> cis-vaccenoyl-CoA + L-carnitine | mitochondria | 2.3.1.7 | CRAT or CPT2 | -
MAR02664 | L-carnitine [cytosol] + L-oleoylcarnitine [mitochondria] <=> L-carnitine [mitochondria] + L-oleoylcarnitine [cytosol] | several | - | SLC22A9 or SLC22A1 or SLC25A20 or SLC25A29 or SLC22A4 | 14598172, 18406340, 6361812, 8132483, 1735445, 1988962, 2351134, 2355017, 7892212
MAR02665 | CoA + L-oleoylcarnitine <=> L-carnitine + oleoyl-CoA | mitochondria | 2.3.1.7 | CRAT or CPT2 | 1735445, 1988962, 2355017, 6361812, 7892212
MAR02667 | (9E)-octadecenoylcarnitine [cytosol] + L-carnitine [mitochondria] => (9E)-octadecenoylcarnitine [mitochondria] + L-carnitine [cytosol] | several | - | SLC22A9 or SLC22A1 or SLC25A20 or SLC25A29 or SLC22A4 | - Closed in the default model.
MAR02668 | (9E)-octadecenoyl-CoA + L-carnitine <=> (9E)-octadecenoylcarnitine + CoA | mitochondria | 2.3.1.7 | CRAT or CPT2 | -
MAR02624 | L-carnitine [cytosol] + pentadecanoylcarnitine [mitochondria] => L-carnitine [mitochondria] + pentadecanoylcarnitine [cytosol] | several | - | SLC22A9 or SLC22A1 or SLC25A20 or SLC25A29 or SLC22A4 | - Closed in the default model.
MAR02670 | L-carnitine [cytosol] + octadecenoylcarnitine(11) [mitochondria] <=> L-carnitine [mitochondria] + octadecenoylcarnitine(11) [cytosol] | several | - | SLC22A9 or SLC22A1 or SLC25A20 or SLC25A29 or SLC22A4 | -
MAR02671 | (7Z)-octadecenoyl-CoA + L-carnitine <=> CoA + octadecenoylcarnitine(11) | mitochondria | 2.3.1.7 | CRAT or CPT2 | -
MAR02673 | (6Z,9Z)-octadecadienoylcarnitine [cytosol] + L-carnitine [mitochondria] => (6Z,9Z)-octadecadienoylcarnitine [mitochondria] + L-carnitine [cytosol] | several | - | SLC22A9 or SLC22A1 or SLC25A20 or SLC25A29 or SLC22A4 | - Closed in the default model.
MAR02674 | (6Z,9Z)-octadecadienoyl-CoA + L-carnitine <=> (6Z,9Z)-octadecadienoylcarnitine + CoA | mitochondria | 2.3.1.7 | CRAT or CPT2 | -
MAR02629 | L-carnitine [cytosol] + L-palmitoylcarnitine [mitochondria] => L-carnitine [mitochondria] + L-palmitoylcarnitine [cytosol] | several | - | SLC22A9 or SLC22A1 or SLC25A20 or SLC25A29 or SLC22A4 | 14598172, 18406340, 6361812, 8132483, 1735445, 1988962, 2351134, 2355017, 7892212, 9399886 Closed in the default model.
MAR02676 | L-carnitine [cytosol] + nonadecanoylcarnitine [mitochondria] <=> L-carnitine [mitochondria] + nonadecanoylcarnitine [cytosol] | several | - | SLC22A9 or SLC22A1 or SLC25A20 or SLC25A29 or SLC22A4 | -
MAR02677 | CoA + nonadecanoylcarnitine <=> L-carnitine + nonadecanoyl-CoA | mitochondria | 2.3.1.7 | CRAT or CPT2 | -
MAR02680 | CoA + eicosanoylcarnitine <=> eicosanoyl-CoA + L-carnitine | mitochondria | 2.3.1.7 | CRAT or CPT2 | -
MAR02682 | eicosenoylcarnitine(7) [mitochondria] + L-carnitine [cytosol] <=> eicosenoylcarnitine(7) [cytosol] + L-carnitine [mitochondria] | several | - | SLC22A9 or SLC22A1 or SLC25A20 or SLC25A29 or SLC22A4 | -
MAR02683 | (13Z)-eicosenoyl-CoA + L-carnitine <=> CoA + eicosenoylcarnitine(7) | mitochondria | 2.3.1.7 | CRAT or CPT2 | -
MAR02685 | eicosenoylcarnitine(9) [mitochondria] + L-carnitine [cytosol] <=> eicosenoylcarnitine(9) [cytosol] + L-carnitine [mitochondria] | several | - | SLC22A9 or SLC22A1 or SLC25A20 or SLC25A29 or SLC22A4 | -
MAR02686 | (11Z)-eicosenoyl-CoA + L-carnitine <=> CoA + eicosenoylcarnitine(9) | mitochondria | 2.3.1.7 | CRAT or CPT2 | -
MAR02688 | eicosenoylcarnitine(11) [mitochondria] + L-carnitine [cytosol] <=> eicosenoylcarnitine(11) [cytosol] + L-carnitine [mitochondria] | several | - | SLC22A9 or SLC22A1 or SLC25A20 or SLC25A29 or SLC22A4 | -
MAR02689 | 9-eicosenoyl-CoA + L-carnitine <=> CoA + eicosenoylcarnitine(11) | mitochondria | 2.3.1.7 | CRAT or CPT2 | -
MAR02691 | (8Z,11Z)-eicosadienoylcarnitine [cytosol] + L-carnitine [mitochondria] <=> (8Z,11Z)-eicosadienoylcarnitine [mitochondria] + L-carnitine [cytosol] | several | - | SLC22A9 or SLC22A1 or SLC25A20 or SLC25A29 or SLC22A4 | -
MAR02692 | (8Z,11Z)-eicosadienoyl-CoA + L-carnitine <=> (8Z,11Z)-eicosadienoylcarnitine + CoA | mitochondria | 2.3.1.7 | CRAT or CPT2 | -
MAR02638 | L-carnitine [cytosol] + palmitoleoyl-carnitine [mitochondria] => L-carnitine [mitochondria] + palmitoleoyl-carnitine [cytosol] | several | - | SLC22A9 or SLC22A1 or SLC25A20 or SLC25A29 or SLC22A4 | 14598172, 18406340, 6361812, 8132483, 1735445, 1988962, 2351134, 2355017, 7892212 Closed in the default model.
MAR02695 | (5Z,8Z,11Z)-eicosatrienoylcarnitine [cytosol] + L-carnitine [mitochondria] <=> (5Z,8Z,11Z)-eicosatrienoylcarnitine [mitochondria] + L-carnitine [cytosol] | several | - | SLC22A9 or SLC22A1 or SLC25A20 or SLC25A29 or SLC22A4 | -
MAR02697 | (5Z,8Z,11Z)-eicosatrienoyl-CoA + L-carnitine <=> (5Z,8Z,11Z)-eicosatrienoylcarnitine + CoA | mitochondria | 2.3.1.7 | CRAT or CPT2 | -
MAR02644 | heptadecanoylcarnitine [mitochondria] + L-carnitine [cytosol] => heptadecanoylcarnitine [cytosol] + L-carnitine [mitochondria] | several | - | SLC22A9 or SLC22A1 or SLC25A20 or SLC25A29 or SLC22A4 | - Closed in the default model.
MAR02700 | heneicosanoylcarnitine [mitochondria] + L-carnitine [cytosol] <=> heneicosanoylcarnitine [cytosol] + L-carnitine [mitochondria] | several | - | SLC22A9 or SLC22A1 or SLC25A20 or SLC25A29 or SLC22A4 | -
MAR02701 | CoA + heneicosanoylcarnitine <=> heneicosanoyl-CoA + L-carnitine | mitochondria | 2.3.1.7 | CRAT or CPT2 | -
MAR02703 | docosanoylcarnitine [mitochondria] + L-carnitine [cytosol] <=> docosanoylcarnitine [cytosol] + L-carnitine [mitochondria] | several | - | SLC22A9 or SLC22A1 or SLC25A20 or SLC25A29 or SLC22A4 | -
MAR02704 | CoA + docosanoylcarnitine <=> docosanoyl-CoA + L-carnitine | mitochondria | 2.3.1.7 | CRAT or CPT2 | -
MAR02706 | docosenoylcarnitine [mitochondria] + L-carnitine [cytosol] <=> docosenoylcarnitine [cytosol] + L-carnitine [mitochondria] | several | - | SLC22A9 or SLC22A1 or SLC25A20 or SLC25A29 or SLC22A4 | -
MAR02707 | (13Z)-docosenoyl-CoA + L-carnitine <=> CoA + docosenoylcarnitine | mitochondria | 2.3.1.7 | CRAT or CPT2 | -
MAR02709 | docosenoylcarnitine(11) [mitochondria] + L-carnitine [cytosol] <=> docosenoylcarnitine(11) [cytosol] + L-carnitine [mitochondria] | several | - | SLC22A9 or SLC22A1 or SLC25A20 or SLC25A29 or SLC22A4 | -
MAR02710 | (11Z)-docosenoyl-CoA + L-carnitine <=> CoA + docosenoylcarnitine(11) | mitochondria | 2.3.1.7 | CRAT or CPT2 | -
MAR02712 | L-carnitine [cytosol] + octadecatrienoylcarnitine [mitochondria] <=> L-carnitine [mitochondria] + octadecatrienoylcarnitine [cytosol] | several | - | SLC22A9 or SLC22A1 or SLC25A20 or SLC25A29 or SLC22A4 | -
MAR02713 | CoA + octadecatrienoylcarnitine <=> L-carnitine + linolenoyl-CoA | mitochondria | 2.3.1.7 | CRAT or CPT2 | -
MAR02715 | (6Z,9Z,12Z,15Z)-octadecatetraenoylcarnitine [cytosol] + L-carnitine [mitochondria] => (6Z,9Z,12Z,15Z)-octadecatetraenoylcarnitine [mitochondria] + L-carnitine [cytosol] | several | - | SLC22A9 or SLC22A1 or SLC25A20 or SLC25A29 or SLC22A4 | - Closed in the default model.
MAR02716 | (6Z,9Z,12Z,15Z)-octadecatetraenoyl-CoA + L-carnitine <=> (6Z,9Z,12Z,15Z)-octadecatetraenoylcarnitine + CoA | mitochondria | 2.3.1.7 | CRAT or CPT2 | -
MAR02655 | L-carnitine [cytosol] + stearoylcarnitine [mitochondria] => L-carnitine [mitochondria] + stearoylcarnitine [cytosol] | several | - | SLC22A9 or SLC22A1 or SLC25A20 or SLC25A29 or SLC22A4 | - Closed in the default model.
MAR02718 | (8Z,11Z,14Z,17Z)-eicosatetraenoylcarnitine [cytosol] + L-carnitine [mitochondria] => (8Z,11Z,14Z,17Z)-eicosatetraenoylcarnitine [mitochondria] + L-carnitine [cytosol] | several | - | SLC22A9 or SLC22A1 or SLC25A20 or SLC25A29 or SLC22A4 | - Closed in the default model.
MAR02719 | (8Z,11Z,14Z,17Z)-eicosatetraenoyl-CoA + L-carnitine <=> (8Z,11Z,14Z,17Z)-eicosatetraenoylcarnitine + CoA | mitochondria | 2.3.1.7 | CRAT or CPT2 | -
MAR02679 | eicosanoylcarnitine [mitochondria] + L-carnitine [cytosol] => eicosanoylcarnitine [cytosol] + L-carnitine [mitochondria] | several | - | SLC22A9 or SLC22A1 or SLC25A20 or SLC25A29 or SLC22A4 | - Closed in the default model.
MAR02722 | (5Z,8Z,11Z,14Z,17Z)-eicosapentaenoylcarnitine [cytosol] + L-carnitine [mitochondria] => (5Z,8Z,11Z,14Z,17Z)-eicosapentaenoylcarnitine [mitochondria] + L-carnitine [cytosol] | several | - | SLC22A9 or SLC22A1 or SLC25A20 or SLC25A29 or SLC22A4 | - Closed in the default model.
MAR02724 | (5Z,8Z,11Z,14Z,17Z)-eicosapentaenoyl-CoA + L-carnitine <=> (5Z,8Z,11Z,14Z,17Z)-eicosapentaenoylcarnitine + CoA | mitochondria | 2.3.1.7 | CRAT or CPT2 | -
MAR02727 | (7Z,10Z,13Z,16Z,19Z)-docosapentaenoylcarnitine [cytosol] + L-carnitine [mitochondria] <=> (7Z,10Z,13Z,16Z,19Z)-docosapentaenoylcarnitine [mitochondria] + L-carnitine [cytosol] | several | - | SLC22A9 or SLC22A1 or SLC25A20 or SLC25A29 or SLC22A4 | -
MAR02729 | (7Z,10Z,13Z,16Z,19Z)-docosapentaenoyl-CoA + L-carnitine <=> (7Z,10Z,13Z,16Z,19Z)-docosapentaenoylcarnitine + CoA | mitochondria | 2.3.1.7 | CRAT or CPT2 | -
MAR02731 | docosahexaenoylcarnitine [mitochondria] + L-carnitine [cytosol] => docosahexaenoylcarnitine [cytosol] + L-carnitine [mitochondria] | several | - | SLC22A9 or SLC22A1 or SLC25A20 or SLC25A29 or SLC22A4 | - Closed in the default model.
MAR02732 | (4Z,7Z,10Z,13Z,16Z,19Z)-docosahexaenoyl-CoA + L-carnitine <=> CoA + docosahexaenoylcarnitine | mitochondria | 2.3.1.7 | CRAT or CPT2 | -
MAR02734 | (11Z,14Z,17Z)-eicosatrienoylcarnitine [cytosol] + L-carnitine [mitochondria] <=> (11Z,14Z,17Z)-eicosatrienoylcarnitine [mitochondria] + L-carnitine [cytosol] | several | - | SLC22A9 or SLC22A1 or SLC25A20 or SLC25A29 or SLC22A4 | -
MAR02735 | (11Z,14Z,17Z)-eicosatrienoyl-CoA + L-carnitine <=> (11Z,14Z,17Z)-eicosatrienoylcarnitine + CoA | mitochondria | 2.3.1.7 | CRAT or CPT2 | -
MAR02737 | 13,16,19-docosatrienoylcarnitine [cytosol] + L-carnitine [mitochondria] <=> 13,16,19-docosatrienoylcarnitine [mitochondria] + L-carnitine [cytosol] | several | - | SLC22A9 or SLC22A1 or SLC25A20 or SLC25A29 or SLC22A4 | -
MAR02738 | 13,16,19-docosatrienoyl-CoA + L-carnitine <=> 13,16,19-docosatrienoylcarnitine + CoA | mitochondria | 2.3.1.7 | CRAT or CPT2 | -
MAR02740 | 10,13,16,19-docosatetraenoylcarnitine [cytosol] + L-carnitine [mitochondria] <=> 10,13,16,19-docosatetraenoylcarnitine [mitochondria] + L-carnitine [cytosol] | several | - | SLC22A9 or SLC22A1 or SLC25A20 or SLC25A29 or SLC22A4 | -
MAR02741 | 10,13,16,19-docosatetraenoyl-CoA + L-carnitine <=> 10,13,16,19-docosatetraenoylcarnitine + CoA | mitochondria | 2.3.1.7 | CRAT or CPT2 | -
MAR02744 | L-carnitine [cytosol] + linoleic-carnitine [mitochondria] => L-carnitine [mitochondria] + linoleic-carnitine [cytosol] | several | - | SLC22A9 or SLC22A1 or SLC25A20 or SLC25A29 or SLC22A4 | - Closed in the default model.
MAR02750 | CoA + gamma-linolenoylcarnitine <=> gamma-linolenoyl-CoA + L-carnitine | mitochondria | 2.3.1.7 | CRAT or CPT2 | -
MAR02754 | CoA + eicosatrienoylcarnitine <=> dihomo-gamma-linolenoyl-CoA + L-carnitine | mitochondria | 2.3.1.7 | CRAT or CPT2 | -
MAR02758 | arachidonyl-carnitine + CoA <=> arachidonyl-CoA + L-carnitine | mitochondria | 2.3.1.7 | CRAT or CPT2 | -
MAR02761 | (7Z,10Z,13Z,16Z)-docosatetraenoyl-CoA + L-carnitine <=> CoA + ocosatetraenoylcarnitine | mitochondria | 2.3.1.7 | CRAT or CPT2 | -
MAR02760 | L-carnitine [cytosol] + ocosatetraenoylcarnitine [mitochondria] => L-carnitine [mitochondria] + ocosatetraenoylcarnitine [cytosol] | several | - | SLC22A9 or SLC22A1 or SLC25A20 or SLC25A29 or SLC22A4 | - Closed in the default model.
MAR02764 | (4Z,7Z,10Z,13Z,16Z)-docosapentaenoylcarnitine [cytosol] + L-carnitine [mitochondria] => (4Z,7Z,10Z,13Z,16Z)-docosapentaenoylcarnitine [mitochondria] + L-carnitine [cytosol] | several | - | SLC22A9 or SLC22A1 or SLC25A20 or SLC25A29 or SLC22A4 | - Closed in the default model.
MAR02766 | (4Z,7Z,10Z,13Z,16Z)-docosapentaenoyl-CoA + L-carnitine <=> (4Z,7Z,10Z,13Z,16Z)-docosapentaenoylcarnitine + CoA | mitochondria | 2.3.1.7 | CRAT or CPT2 | -
MAR02748 | gamma-linolenoylcarnitine [mitochondria] + L-carnitine [cytosol] => gamma-linolenoylcarnitine [cytosol] + L-carnitine [mitochondria] | several | - | SLC22A9 or SLC22A1 or SLC25A20 or SLC25A29 or SLC22A4 | - Closed in the default model.
MAR02769 | eicosadienoylcarnitine [mitochondria] + L-carnitine [cytosol] <=> eicosadienoylcarnitine [cytosol] + L-carnitine [mitochondria] | several | - | SLC22A9 or SLC22A1 or SLC25A20 or SLC25A29 or SLC22A4 | -
MAR02770 | (11Z,14Z)-eicosadienoyl-CoA + L-carnitine <=> CoA + eicosadienoylcarnitine | mitochondria | 2.3.1.7 | CRAT or CPT2 | -
MAR02772 | (13Z,16Z)-docosadienoylcarnitine [cytosol] + L-carnitine [mitochondria] <=> (13Z,16Z)-docosadienoylcarnitine [mitochondria] + L-carnitine [cytosol] | several | - | SLC22A9 or SLC22A1 or SLC25A20 or SLC25A29 or SLC22A4 | -
MAR02773 | (13Z,16Z)-docosadienoyl-CoA + L-carnitine <=> (13Z,16Z)-docosadienoylcarnitine + CoA + H+ | mitochondria | 2.3.1.7 | CRAT or CPT2 | -
MAR02753 | eicosatrienoylcarnitine [mitochondria] + L-carnitine [cytosol] => eicosatrienoylcarnitine [cytosol] + L-carnitine [mitochondria] | several | - | SLC22A9 or SLC22A1 or SLC25A20 or SLC25A29 or SLC22A4 | - Closed in the default model.
MAR02775 | 10,13,16-docosatrienoylcarnitine [cytosol] + L-carnitine [mitochondria] <=> 10,13,16-docosatrienoylcarnitine [mitochondria] + L-carnitine [cytosol] | several | - | SLC22A9 or SLC22A1 or SLC25A20 or SLC25A29 or SLC22A4 | -
MAR02776 | 10,13,16-docosatrienoyl-CoA + L-carnitine <=> 10,13,16-docosatrienoylcarnitine + CoA | mitochondria | 2.3.1.7 | CRAT or CPT2 | -
MAR02757 | arachidonyl-carnitine [mitochondria] + L-carnitine [cytosol] => arachidonyl-carnitine [cytosol] + L-carnitine [mitochondria] | several | - | SLC22A9 or SLC22A1 or SLC25A20 or SLC25A29 or SLC22A4 | - Closed in the default model.
MAR03519 | 4(R),8-dimethyl-nonanoyl-CoA + L-carnitine <=> 4,8-dimethylnonanoylcarnitine + CoA | mitochondria | - | - | -
MAR03520 | 4,8-dimethylnonanoylcarnitine [cytosol] + L-carnitine [mitochondria] => 4,8-dimethylnonanoylcarnitine [mitochondria] + L-carnitine [cytosol] | several | - | - | - Closed in the default model.
MAR08417 | 2(S),6-dimethyl-heptanoyl-CoA + L-carnitine => 2,6-dimethylheptanoyl-carnitine + CoA | mitochondria | - | - | - Closed in the default model.
MAR08418 | 2,6-dimethylheptanoyl-carnitine [cytosol] + L-carnitine [mitochondria] => 2,6-dimethylheptanoyl-carnitine [mitochondria] + L-carnitine [cytosol] | several | - | - | - Closed in the default model.
MAR02745 | CoA + linoleic-carnitine => L-carnitine + linoleoyl-CoA | mitochondria | 2.3.1.7 | CRAT or CPT2 | -

Subsystem: Carnitine shuttle (mitochondrial)